Path2Models BMID000000142051: Galactose metabolism
Organism: Chlamydia psittaci GR9
4 reactions and 1 gene.
The model assigns no subsystems; reactions are grouped by the KEGG pathway of their KEGG reaction, so a group may be only a fragment of its pathway. Arrows are two-way because the pipeline did not curate directions.

1. ATP:D-tagatose-6-phosphate 1-phosphotransferase (MNXR4173_i), EC 2.7.1.11, 2.7.1.144, 2.7.1.145, 2.7.1.56
   H(+) + D-tagatose 1,6-bisphosphate + ADP ⇌ ATP + D-tagatofuranose 6-phosphate(2-)  (intracellular)
   Genes: B598_0650

2. CTP:D-Tagatose 6-phosphate 1-phosphotransferase (MNXR59463_i), EC 2.7.1.11
   2 H(+) + D-tagatose 1,6-bisphosphate + CDP ⇌ CTP(3-) + D-tagatofuranose 6-phosphate(2-)  (intracellular)
   Genes: B598_0650

3. UTP:D-Tagatose 6-phosphate 1-phosphotransferase (MNXR59464_i), EC 2.7.1.11
   2 H(+) + D-tagatose 1,6-bisphosphate + UDP ⇌ UTP (3-) + D-tagatofuranose 6-phosphate(2-)  (intracellular)
   Genes: B598_0650

4. ITP:D-Tagatose 6-phosphate 1-phosphotransferase (MNXR59465_i), EC 2.7.1.11
   2 H(+) + D-tagatose 1,6-bisphosphate + IDP ⇌ ITP(3-) + D-tagatofuranose 6-phosphate(2-)  (intracellular)
   Genes: B598_0650